arsenate detoxification I in an organism or community that the file does not name
Subsystem of Cecum.out.p_ctg.gfa.seq.fa.len.linear.fa.bin.762 (ParkinsonLab/ChickenGIT_modeling), a genome-scale metabolic model of an organism or community that the file does not name. It holds 3 reactions and 6 genes.

- H2O + ATP -> Phosphate + H+ + ADP in the cytosol. ATP phosphohydrolase (protein-secreting) (EC 7.6.2.2, 3.6.3.44), encoded by sequence_2_769009_770397 or sequence_2_984646_986259.
- H2O [cytosol] + ATP [cytosol] + Phosphate [extracellular space] -> 2 Phosphate [cytosol] + H+ [cytosol] + ADP [cytosol]. phosphate-transporting ATPase (EC 3.6.3.27, 3.A.1.7.-, 7.3.2.1), encoded by sequence_1_734064_735074.
- H2O [cytosol] + ATP [cytosol] + fe3 [extracellular space] -> Phosphate [cytosol] + H+ [cytosol] + ADP [cytosol] + fe3 [cytosol]. ATP phosphohydrolase (ferric-ion-transporting) (EC 3.6.3.30, 7.2.2.e), encoded by sequence_1_806252_808579 or sequence_2_261873_263318 or sequence_2_884578_885963.